A KEGG organism pathway
Organism: Streptomyces sp. ICC1 (Prokaryotes > Bacteria > Actinomycetota > Streptomyces)
Genes are placed on KEGG's reference pathway by orthology. The organism may not use every step.
Only part of this genome's gene assignments is listed here.

[Genes]
DRB96_26085: DNA ligase (NAD(+)) LigA [K01972; EC 6.5.1.2]
DRB96_28740: DNA ligase (NAD(+)) LigA [K01972; EC 6.5.1.2]
dnaB (DRB96_10295): replicative DNA helicase [K02314; EC 5.6.2.3]
DRB96_20470: DNA polymerase I [K02335; EC 2.7.7.7]
DRB96_38865: DNA polymerase III subunit alpha [K02337; EC 2.7.7.7]
DRB96_09350: DNA polymerase III subunit beta [K02338; EC 2.7.7.7]
holA (DRB96_17205): (GenBank) DNA polymerase III subunit delta [K02340; EC 2.7.7.7]
DRB96_30735: DNA polymerase III subunit delta' [K02341; EC 2.7.7.7]
DRB96_09505: 3'-5' exonuclease [K02342; EC 2.7.7.7]
DRB96_30690: DEDDh family exonuclease [K02342; EC 2.7.7.7]
DRB96_38765: 3'-5' exonuclease [K02342; EC 2.7.7.7]
DRB96_42050: hypothetical protein [K02343; EC 2.7.7.7]
DRB96_11345: single-stranded DNA-binding protein [K03111]
DRB96_34375: single-stranded DNA-binding protein [K03111]

This pathway is DNA replication - Streptomyces sp. ICC1.
KEGG pathway stii03030
Class: Genetic Information Processing > Replication and repair
